One subsystem of Eucalyptus_grandis_SEED_model (dengxiao01/model_contorl), a genome-scale metabolic model of Eucalyptus grandis: 3 reactions and 2 genes.
The model file names no subsystems; reactions are grouped by the subsystem or pathway that their identifiers have in BiGG, VMH, KEGG or MetaCyc, so a group may be only a fragment of its pathway.

1. ATP:NADH 2'-phosphotransferase, EC 2.7.1.86
   ATP + NADH → NADPH + ADP + H+  (cytosol_0)
   Genes: Eucgr.J00748.1 or Eucgr.F01368.1

2. ATP:NADH 2'-phosphotransferase, EC 2.7.1.86
   ATP + NADH → NADPH + ADP + H+  (peroxisome_0)
   Genes: Eucgr.J00748.1 or Eucgr.F01368.1

3. RXN-7703, EC 3.1.3.-
   H2O + NADPH ⇌ NADH + Phosphate  (cytosol_0)
   Genes: unknown gene

Subsystem: NAD/NADH phosphorylation and dephosphorylation